Thiamine metabolism in Lacticaseibacillus rhamnosus
Subsystem of Lactobacillus rhamnosus strain Lrh31 (Tjmoutinho/Lactobacillus), a genome-scale metabolic model of Lacticaseibacillus rhamnosus. It holds 7 reactions and 9 genes.
The model file names no subsystems; reactions are grouped by the subsystem or pathway that their identifiers have in BiGG, VMH, KEGG or MetaCyc, so a group may be only a fragment of its pathway.

1. ATP:thiamine diphosphotransferase, EC 2.7.6.2
   ATP + Thiamin <=> AMP + TPP + H+  (cytosol)
   Genes: 47715_._140_._peg_._182

2. ATP:thiamin-phosphate phosphotransferase, EC 2.7.4.16
   ATP + H+ + Thiamine phosphate <=> ADP + TPP  (cytosol)
   Genes: 47715_._140_._peg_._991

3. Thiamin hydrolase, EC 3.5.99.2
   H2O + Thiamin => H+ + Toxopyrimidine + 4-Methyl-5--2-hydroxyethyl-thiazole  (cytosol)
   Genes: 47715_._140_._peg_._2788 or 47715_._140_._peg_._1843

4. ATP:4-amino-5-hydroxymethyl-2-methylpyrimidine 5-phosphotransferase, EC 2.7.1.49
   ATP + Toxopyrimidine <=> ADP + H+ + 4-Amino-5-phosphomethyl-2-methylpyrimidine  (cytosol)
   Genes: 47715_._140_._peg_._2793 or 47715_._140_._peg_._826

5. ATP:4-amino-2-methyl-5-phosphomethylpyrimidine phosphotransferase, EC 2.7.4.7
   ATP + H+ + 4-Amino-5-phosphomethyl-2-methylpyrimidine <=> ADP + 4-Amino-2-methyl-5-diphosphomethylpyrimidine  (cytosol)
   Genes: 47715_._140_._peg_._2793 or 47715_._140_._peg_._826

6. 2-methyl-4-amino-5-hydroxymethylpyrimidine-diphosphate:4-methyl-5-(2-phosphoethyl)-thiazole 2-methyl-4-aminopyridine-5-methenyltransferase, EC 2.5.1.3
   4-Methyl-5--2-phosphoethyl-thiazole + 4-Amino-2-methyl-5-diphosphomethylpyrimidine <=> PPi + Thiamine phosphate  (cytosol)
   Genes: 47715_._140_._peg_._2792

7. ATP:4-methyl-5-(2-hydroxyethyl)-thiazole 2-phosphotransferase, EC 2.7.1.50
   ATP + 4-Methyl-5--2-hydroxyethyl-thiazole <=> ADP + H+ + 4-Methyl-5--2-phosphoethyl-thiazole  (cytosol)
   Genes: 47715_._140_._peg_._2790 or 47715_._140_._peg_._2791